Path2Models BMID000000142592: Thiamine metabolism
Organism: Leuconostoc carnosum (strain JB16)
9 reactions and 10 genes.
The model assigns no subsystems; reactions are grouped by the KEGG pathway of their KEGG reaction, so a group may be only a fragment of its pathway. Arrows are two-way because the pipeline did not curate directions.

- Thiamin triphosphate + ADP <-> ATP + Thiamine diphosphate in the intracellular. ATP:thiamine-diphosphate phosphotransferase (EC 2.7.4.15, 2.7.6.2), encoded by C270_05415.
- H(+) + AMP + Thiamine diphosphate <-> ATP + Thiamine in the intracellular. ATP:thiamine diphosphotransferase (EC 2.7.6.2), encoded by C270_05415.
- H2O + Thiamine <-> H(+) + 4-amino-5-hydroxymethyl-2-methylpyrimidine + 5-(2-hydroxyethyl)-4-methylthiazole in the intracellular. Thiamin hydrolase (EC 3.5.99.2), encoded by C270_01710 or C270_04125.
- H(+) + ADP + 4-amino-2-methyl-5-phosphonatomethylpyrimidine(2-) <-> ATP + 4-amino-5-hydroxymethyl-2-methylpyrimidine in the intracellular. ATP:4-amino-5-hydroxymethyl-2-methylpyrimidine 5-phosphotransferase (EC 2.7.1.49), encoded by C270_06620 or C270_07060.
- H(+) + ADP + 4-methyl-5-(2-phosphonatooxyethyl)thiazole(2-) <-> ATP + 5-(2-hydroxyethyl)-4-methylthiazole in the intracellular. ATP:4-methyl-5-(2-hydroxyethyl)-thiazole 2-phosphotransferase (EC 2.7.1.50), encoded by C270_04235 or C270_06625.
- Thiamin triphosphate + H2O <-> H(+) + Thiamine diphosphate + phosphate in the intracellular. Thiamin-triphosphate phosphohydrolase (EC 3.6.1.28), encoded by C270_05415.
- L-cysteine zwitterion + [Enzyme]-cysteine <-> L-alanine zwitterion + [Enzyme]-S-sulfanylcysteine in the intracellular. L-cysteine:[ThiI] sulfurtransferase (EC 2.8.1.7), encoded by C270_01260.
- 2-Methyl-4-amino-5-hydroxymethylpyrimidine diphosphate + ADP <-> ATP + 4-amino-2-methyl-5-phosphonatomethylpyrimidine(2-) in the intracellular. ATP:4-amino-2-methyl-5-phosphomethylpyrimidine phosphotransferase (EC 2.7.4.7), encoded by C270_06620 or C270_07060.
- H(+) + 2-Methyl-4-amino-5-hydroxymethylpyrimidine diphosphate + 4-methyl-5-(2-phosphonatooxyethyl)thiazole(2-) <-> diphosphate(3-) + thiamine(1+) monophosphate(2-) in the intracellular. 2-methyl-4-amino-5-hydroxymethylpyrimidine-diphosphate:4-methyl-5-(2-phosphoethyl)-thiazole 2-methyl-4-aminopyridine-5-methenyltransferase (EC 2.5.1.3), encoded by C270_06380 or C270_06615.